Nitrogen Metabolism in Yarrowia lipolytica CLIB122
Subsystem of Kavšček2015 - Genome-scale metabolic model of Yarrowia lipolytica (iMK735) (27410/group-assingment-team-10), a genome-scale metabolic model of Yarrowia lipolytica CLIB122. It holds 3 reactions and 3 genes.

1. nitrilase (NTRLASE), EC 3.5.5.1
   2 H2O + Indole 3 acetonitrile → Indole 3 acetate + Ammonium  (cytosol)
   Genes: YALI0B07359g or YALI0F29139g

2. urea carboxylase (UREASE), EC 6.3.4.6
   ATP + Bicarbonate + Urea ⇌ ADP + Allophanate + H + Phosphate  (cytosol)
   Genes: YALI0E07271g

3. allophanate hydrolase (ALPHNH), EC 3.5.1.54
   Allophanate + 3 H + H2O → 2 CO2 + 2 Ammonium  (cytosol)
   Genes: YALI0E07271g